Pyruvate metabolism in Sinorhizobium meliloti BL225C
Subsystem of Sinorhizobium_meliloti_BL225C_SEED_model (diCenzo-GC/S_meliloti_pSymA_swapping), a genome-scale metabolic model of Sinorhizobium meliloti BL225C. It holds 9 reactions and 19 genes.
The model file names no subsystems; reactions are grouped by the subsystem or pathway that their identifiers have in BiGG, VMH, KEGG or MetaCyc, so a group may be only a fragment of its pathway.

1. S Lactoylglutathione methylglyoxal lyase isomerizing (rxn01834_c0), EC 4.4.1.5
   (R)-S-Lactoylglutathione <=> GSH + 2-Oxopropanal  (cytosol_0)
   Genes: Annotated_BL225C.CDS.8606

2. (S)-lactaldehyde:NAD+ oxidoreductase (rxn01053_c0), EC 1.2.1.21
   L-Lactaldehyde + H2O + NAD <=> 2 H+ + L-Lactate + NADH  (cytosol_0)
   Genes: (Annotated_BL225C.CDS.3971 or Annotated_BL225C.CDS.12091 or Annotated_BL225C.CDS.10192 or Annotated_BL225C.CDS.12216) or (Annotated_BL225C.CDS.7378 and Annotated_BL225C.CDS.7378)

3. (S)-Lactate:ferricytochrome-c 2-oxidoreductase (rxn00145_c0), EC 1.1.2.3
   L-Lactate + 2 Cytochrome c3+ <=> 2 H+ + Pyruvate + 2 Cytochrome c2+  (cytosol_0)
   Genes: Annotated_BL225C.CDS.12251 or Annotated_BL225C.CDS.7234 or Annotated_BL225C.CDS.9251 or Annotated_BL225C.CDS.12259 or Annotated_BL225C.CDS.11982

4. ATP:pyruvate,orthophosphate phosphotransferase (rxn00151_c0), EC 2.7.9.1
   H+ + ATP + Pyruvate + Phosphate <=> AMP + PPi + Phosphoenolpyruvate  (cytosol_0)
   Genes: Annotated_BL225C.CDS.7690

5. L-Malate glyoxylate-lyase (CoA-acetylating) (rxn00330_c0), EC 2.3.3.9
   H2O + Glyoxalate + Acetyl-CoA => L-Malate + H+ + CoA  (cytosol_0)
   Genes: Annotated_BL225C.CDS.10304

6. (S)-Malate:NADP+ oxidoreductase(oxaloacetate-decarboxylating) (rxn00161_c0), EC 4.1.1.3
   L-Malate + NADP => Pyruvate + CO2 + NADPH  (cytosol_0)
   Genes: Annotated_BL225C.CDS.7175

7. (S)-Malate:NADP+ oxidoreductase(oxaloacetate-decarboxylating) (rxn00159_c0), EC 4.1.1.3
   L-Malate + NAD => Pyruvate + CO2 + NADH  (cytosol_0)
   Genes: Annotated_BL225C.CDS.8723

8. S-(2-Hydroxyacyl)glutathione hydrolase (rxn01274_c0), EC 3.1.2.6
   H2O + (R)-S-Lactoylglutathione => H+ + GSH + D-Lactate  (cytosol_0)
   Genes: Annotated_BL225C.CDS.12285 or Annotated_BL225C.CDS.9627 or Annotated_BL225C.CDS.12286

9. Acetyl phosphate phosphohydrolase (rxn00227_c0), EC 3.6.1.7
   Acetylphosphate + H2O => 2 H+ + Phosphate + Acetate  (cytosol_0)
   Genes: Annotated_BL225C.CDS.6804

Genes: Annotated_BL225C.CDS.8606, Annotated_BL225C.CDS.3971, Annotated_BL225C.CDS.12091, Annotated_BL225C.CDS.10192, Annotated_BL225C.CDS.12216, Annotated_BL225C.CDS.7378, Annotated_BL225C.CDS.10304, Annotated_BL225C.CDS.12285, Annotated_BL225C.CDS.9627, Annotated_BL225C.CDS.12286, Annotated_BL225C.CDS.7175, Annotated_BL225C.CDS.6804, Annotated_BL225C.CDS.12251, Annotated_BL225C.CDS.7234, Annotated_BL225C.CDS.9251, Annotated_BL225C.CDS.12259, Annotated_BL225C.CDS.11982, Annotated_BL225C.CDS.8723, Annotated_BL225C.CDS.7690